Lysine degradation in Porphyromonadaceae bacterium UBA4702
Subsystem of 1952582.0 (lanl/friendlyNets), a genome-scale metabolic model of Porphyromonadaceae bacterium UBA4702. It holds 4 reactions and 4 genes.
The model file names no subsystems; reactions are grouped by the subsystem or pathway that their identifiers have in BiGG, VMH, KEGG or MetaCyc, so a group may be only a fragment of its pathway.

- L-Lysine <=> L-beta-Lysine in the cytosol. L-Lysine 2,3-aminomutase (EC 5.4.3.2), encoded by MCI5627451.1.
- L-beta-Lysine <=> (3S,5S)-3,5-Diaminocaproate in the cytosol. (3S)-3,6-Diaminohexanoate 5,6-aminomutase (EC 5.4.3.3), encoded by MCI5627455.1 or MCI5627454.1.
- Acetoacetate + Butyryl-CoA <=> Butyrate + Acetoacetyl-CoA in the cytosol. Butanoyl-CoA:acetoacetate CoA-transferase (EC 2.8.3.9), encoded by MCI5627447.1.
- 2-Oxo-6-aminocaproate => delta1-Piperideine-2-carboxylate + H2O + H+ in the cytosol. 6-Amino-2-oxohexanoate cyclation, no gene assigned.